EMBL GEMs Acaryochloris marina MBIC11017: Fatty Acid Degradation
Organism: Acaryochloris marina MBIC11017
3 reactions and 5 genes.
The model file names no subsystems; reactions are grouped by the subsystem or pathway that their identifiers have in BiGG, VMH, KEGG or MetaCyc, so a group may be only a fragment of its pathway.

1. Acyl-CoA dehydrogenase (butanoyl-CoA), EC 1.3.99.2
   Crotonoyl-CoA + H+ + NADH => Butanoyl-CoA + NAD+  (cytosol)
   Genes: WP_012161068.1 or WP_012166794.1 or WP_012166940.1

2. Acyl-CoA dehydrogenase (hexanoyl-CoA), EC 1.3.1.44
   H+ + Trans-Hex-2-enoyl-CoA + NADH => Hexanoyl-CoA (n-C6:0CoA) + NAD+  (cytosol)
   Genes: WP_012162645.1 or WP_012166794.1

3. Fatty acid  CoA ligase  tetradecanoate
   ATP + CoA + Tetradecanoate (n-C14:0) => AMP + Diphosphate + Tetradecanoyl-CoA (n-C14:0CoA)  (cytosol)
   Genes: WP_012167030.1

Genes: WP_012161068.1, WP_012166794.1, WP_012166940.1, WP_012162645.1, WP_012167030.1